Drug metabolism in Mus musculus (part 7 of 8)
Subsystem of Mus musculus (SchroederLabWSU/ecMMU1868-TPS), a genome-scale metabolic model of Mus musculus. It holds 1421 reactions and 65 genes.

1051. Oxidation of gliclazide to 7-beta-OH-gliclazide in hepatocytes (7BHGLZhr_EXP_4)
   Gliclazide + H+ + NADPH + Oxygen → 7-beta-OH-gliclazide + H2O + NADP+  (endoplasmic_reticulum)
   Genes: Cyp2c66

1052. Oxidation of gliclazide to 7-beta-OH-gliclazide in hepatocytes (7BHGLZhr_EXP_5)
   Gliclazide + H+ + NADPH + Oxygen → 7-beta-OH-gliclazide + H2O + NADP+  (endoplasmic_reticulum)
   Genes: Cyp2c65

1053. Glucuronidation of acetaminophen in hepatocytes (ACMPGLUChr_EXP_1)
   acetaminophen/paracetamol + Uridine-5'-Diphosphate-Glucuronate → Acetaminophen glucuronide + H+ + Uridine Diphosphate  (endoplasmic_reticulum)
   Genes: Ugt1a9

1054. ACMPGLUitr
   Acetaminophen glucuronide [endoplasmic_reticulum] → Acetaminophen glucuronide [cytoplasm]

1055. ACMPGLUitr (reversible) (ACMPGLUitr_REV)
   Acetaminophen glucuronide [cytoplasm] → Acetaminophen glucuronide [endoplasmic_reticulum]

1056. Efflux of acetaminophen-glucuronide-conjugate from enterocytes into portal blood (ACMPGLUtep)
   Acetaminophen glucuronide [cytoplasm] + ATP [cytoplasm] + H2O [cytoplasm] → Acetaminophen glucuronide [extracellular] + ADP [cytoplasm] + H+ [cytoplasm] + Orthophosphate [cytoplasm]
   Genes: Abcc3

1057. Uptake of acetaminophen-glucuronide-conjugate by the hepatocytes (ACMPGLUthc)
   Acetaminophen glucuronide [extracellular] + ATP [cytoplasm] + H2O [cytoplasm] → Acetaminophen glucuronide [cytoplasm] + ADP [cytoplasm] + H+ [cytoplasm] + Orthophosphate [cytoplasm]
   Genes: Abcc3

1058. Glucuronidation of acetaminophen in hepatocytes (ACMPGLUChr_EXP_2)
   acetaminophen/paracetamol + Uridine-5'-Diphosphate-Glucuronate → Acetaminophen glucuronide + H+ + Uridine Diphosphate  (endoplasmic_reticulum)
   Genes: Ugt1a10

1059. Glucuronidation of acetaminophen in hepatocytes (ACMPGLUChr_EXP_3)
   acetaminophen/paracetamol + Uridine-5'-Diphosphate-Glucuronate → Acetaminophen glucuronide + H+ + Uridine Diphosphate  (endoplasmic_reticulum)
   Genes: Ugt1a6a

1060. Glucuronidation of acetaminophen in hepatocytes (ACMPGLUChr_EXP_4)
   acetaminophen/paracetamol + Uridine-5'-Diphosphate-Glucuronate → Acetaminophen glucuronide + H+ + Uridine Diphosphate  (endoplasmic_reticulum)
   Genes: Ugt1a7c

1061. Glucuronidation of acetaminophen in hepatocytes (ACMPGLUChr_EXP_5)
   acetaminophen/paracetamol + Uridine-5'-Diphosphate-Glucuronate → Acetaminophen glucuronide + H+ + Uridine Diphosphate  (endoplasmic_reticulum)
   Genes: Ugt1a6b

1062. Glucuronidation of acetaminophen in hepatocytes (ACMPGLUChr_EXP_6)
   acetaminophen/paracetamol + Uridine-5'-Diphosphate-Glucuronate → Acetaminophen glucuronide + H+ + Uridine Diphosphate  (endoplasmic_reticulum)
   Genes: Ugt1a1

1063. Uptake of acetaminophen-glutathione-conjugate into the enterocytes (ACMPGLUTdt)
   acetaminophen-glutathione-conjugate [extracellular] → acetaminophen-glutathione-conjugate [cytoplasm]

1064. Uptake of acetaminophen-glutathione-conjugate into the enterocytes (reversible) (ACMPGLUTdt_REV)
   acetaminophen-glutathione-conjugate [cytoplasm] → acetaminophen-glutathione-conjugate [extracellular]

1065. Uptake of acetaminophen-glutathione-conjugate by the hepatocytes (ACMPGLUTthc)
   acetaminophen-glutathione-conjugate [extracellular] + ATP [cytoplasm] + H2O [cytoplasm] → acetaminophen-glutathione-conjugate [cytoplasm] + ADP [cytoplasm] + H+ [cytoplasm] + Orthophosphate [cytoplasm]
   Genes: Abcc3

1066. ACMPGLUTitr
   acetaminophen-glutathione-conjugate [cytoplasm] → acetaminophen-glutathione-conjugate [endoplasmic_reticulum]

1067. ACMPGLUTitr (reversible) (ACMPGLUTitr_REV)
   acetaminophen-glutathione-conjugate [endoplasmic_reticulum] → acetaminophen-glutathione-conjugate [cytoplasm]

1068. Efflux of acetaminophen-glutathione-conjugate from enterocytes into portal blood (ACMPGLUTtep)
   acetaminophen-glutathione-conjugate [cytoplasm] + ATP [cytoplasm] + H2O [cytoplasm] → acetaminophen-glutathione-conjugate [extracellular] + ADP [cytoplasm] + H+ [cytoplasm] + Orthophosphate [cytoplasm]
   Genes: Abcc3

1069. Sulphation of acetaminophen in hepatocytes (ACMPShc)
   acetaminophen/paracetamol + 3'-Phosphoadenylyl Sulfate → H+ + Adenosine 3,5-Bismonophosphate + sulphate-conjugate-acetaminophen  (cytoplasm)
   Genes: Sult1a1

1070. Efflux of acetaminophen-sulphate into hepatic vein (SULPACMPtev_EXP_1)
   ATP [cytoplasm] + H2O [cytoplasm] + sulphate-conjugate-acetaminophen [cytoplasm] → ADP [cytoplasm] + H+ [cytoplasm] + Orthophosphate [cytoplasm] + sulphate-conjugate-acetaminophen [extracellular]
   Genes: Abcc3

1071. Efflux of acetaminophen-sulphate into hepatic vein (SULPACMPtev_EXP_2)
   ATP [cytoplasm] + H2O [cytoplasm] + sulphate-conjugate-acetaminophen [cytoplasm] → ADP [cytoplasm] + H+ [cytoplasm] + Orthophosphate [cytoplasm] + sulphate-conjugate-acetaminophen [extracellular]
   Genes: Abcc4

1072. Uptake of acetaminophen by enterocytes (ACMPdt)
   acetaminophen/paracetamol [extracellular] → acetaminophen/paracetamol [cytoplasm]

1073. Uptake of acetaminophen by enterocytes (reversible) (ACMPdt_REV)
   acetaminophen/paracetamol [cytoplasm] → acetaminophen/paracetamol [extracellular]

1074. Uptake of acetaminophen by the hepatocytes (ACMPthc)
   acetaminophen/paracetamol [extracellular] + ATP [cytoplasm] + H2O [cytoplasm] → acetaminophen/paracetamol [cytoplasm] + ADP [cytoplasm] + H+ [cytoplasm] + Orthophosphate [cytoplasm]
   Genes: Abcc3

1075. ACMPitr
   acetaminophen/paracetamol [cytoplasm] → acetaminophen/paracetamol [endoplasmic_reticulum]

1076. ACMPitr (reversible) (ACMPitr_REV)
   acetaminophen/paracetamol [endoplasmic_reticulum] → acetaminophen/paracetamol [cytoplasm]

1077. Efflux of acetaminophen by P-gp from the enterocytes into lumen (ACMPtu)
   acetaminophen/paracetamol [cytoplasm] + ATP [cytoplasm] + H2O [cytoplasm] → acetaminophen/paracetamol [extracellular] + ADP [cytoplasm] + H+ [cytoplasm] + Orthophosphate [cytoplasm]
   Genes: Abcb1b

1078. NAPQIhr
   acetaminophen/paracetamol + H+ + NADPH + Oxygen → 2 H2O + NADP+ + NAPQI  (endoplasmic_reticulum)

1079. Uptake of allopurinol by the enterocytes (ALLOP1tu_EXP_1)
   allopurinol [extracellular] + Sodium [extracellular] → allopurinol [cytoplasm] + Sodium [cytoplasm]
   Genes: Slc28a1

1080. Oxidation of allopurinol to oxypurinol in hepatocytes (ALLOPOXDhep_EXP_1)
   allopurinol + H2O + Oxygen → Hydrogen Peroxide + oxypurinol  (cytoplasm)
   Genes: Xdh

1081. Release of oxypurinol into portal blood (OXYPtepv)
   H+ [cytoplasm] + oxypurinol [cytoplasm] → H+ [extracellular] + oxypurinol [extracellular]

1082. Release of oxypurinol into portal blood (reversible) (OXYPtepv_REV)
   H+ [extracellular] + oxypurinol [extracellular] → H+ [cytoplasm] + oxypurinol [cytoplasm]

1083. Uptake of oxypurinol by hepatocytes (reversible) (OXYPthc_REV)
   oxypurinol [cytoplasm] → oxypurinol [extracellular]
   Genes: Slc22a7

1084. Uptake of oxypurinol by hepatocytes (OXYPthc)
   oxypurinol [extracellular] → oxypurinol [cytoplasm]
   Genes: Slc22a7

1085. Oxidation of allopurinol to oxypurinol in hepatocytes (ALLOPOXDhep_EXP_2)
   allopurinol + H2O + Oxygen → Hydrogen Peroxide + oxypurinol  (cytoplasm)
   Genes: Aox1

1086. Uptake of allopurinol by the hepatocytes (reversible) (ALLOPtepvb_REV)
   allopurinol [cytoplasm] → allopurinol [extracellular]
   Genes: Slc22a7

1087. Uptake of allopurinol by the enterocytes (ALLOP1tu_EXP_2)
   allopurinol [extracellular] + Sodium [extracellular] → allopurinol [cytoplasm] + Sodium [cytoplasm]
   Genes: Slc28a2

1088. Uptake of allopurinol by the enterocytes (ALLOP1tu_EXP_3)
   allopurinol [extracellular] + Sodium [extracellular] → allopurinol [cytoplasm] + Sodium [cytoplasm]
   Genes: Slc28a3

1089. Uptake of allopurinol by the enterocytes (ALLOP2tu)
   allopurinol [extracellular] + H+ [extracellular] → allopurinol [cytoplasm] + H+ [cytoplasm]
   Genes: Slc28a3

1090. Uptake of allopurinol by the hepatocytes (ALLOPtepvb)
   allopurinol [extracellular] → allopurinol [cytoplasm]
   Genes: Slc22a7

1091. Alternative pathway for formation of AM19 from AM1 in hepatocytes (AM19CSALThr_EXP_1)
   AM1 (cyclosporine) + H+ + NADPH + Oxygen → AM19 (cyclosporine) + H2O + NADP+  (endoplasmic_reticulum)
   Genes: Cyp3a25

1092. AM19CSitr
   AM19 (cyclosporine) [endoplasmic_reticulum] → AM19 (cyclosporine) [cytoplasm]

1093. AM19CSitr (reversible) (AM19CSitr_REV)
   AM19 (cyclosporine) [cytoplasm] → AM19 (cyclosporine) [endoplasmic_reticulum]

1094. Efflux of AM19-cyclosporine into bile (AM19CSteb)
   AM19 (cyclosporine) [cytoplasm] + ATP [cytoplasm] + H2O [cytoplasm] → ADP [cytoplasm] + AM19 (cyclosporine) [extracellular] + H+ [cytoplasm] + Orthophosphate [cytoplasm]

1095. Efflux of AM19-cyclosporine into hepatic vein (reversible) (Am19CStev_REV)
   AM19 (cyclosporine) [extracellular] → AM19 (cyclosporine) [cytoplasm]

1096. Efflux of AM19-cyclosporine into hepatic vein (Am19CStev)
   AM19 (cyclosporine) [cytoplasm] → AM19 (cyclosporine) [extracellular]

1097. Alternative pathway for formation of AM19 from AM1 in hepatocytes (AM19CSALThr_EXP_2)
   AM1 (cyclosporine) + H+ + NADPH + Oxygen → AM19 (cyclosporine) + H2O + NADP+  (endoplasmic_reticulum)
   Genes: Cyp3a13

1098. Alternative pathway for formation of AM19 from AM1 in hepatocytes (AM19CSALThr_EXP_3)
   AM1 (cyclosporine) + H+ + NADPH + Oxygen → AM19 (cyclosporine) + H2O + NADP+  (endoplasmic_reticulum)
   Genes: Cyp3a16

1099. Alternative pathway for formation of AM19 from AM1 in hepatocytes (AM19CSALThr_EXP_4)
   AM1 (cyclosporine) + H+ + NADPH + Oxygen → AM19 (cyclosporine) + H2O + NADP+  (endoplasmic_reticulum)
   Genes: Cyp3a44

1100. Alternative pathway for formation of AM19 from AM1 in hepatocytes (AM19CSALThr_EXP_5)
   AM1 (cyclosporine) + H+ + NADPH + Oxygen → AM19 (cyclosporine) + H2O + NADP+  (endoplasmic_reticulum)
   Genes: Cyp3a11

1101. Alternative pathway for formation of AM19 from AM1 in hepatocytes (AM19CSALThr_EXP_6)
   AM1 (cyclosporine) + H+ + NADPH + Oxygen → AM19 (cyclosporine) + H2O + NADP+  (endoplasmic_reticulum)
   Genes: Cyp3a59

1102. Alternative pathway for formation of AM19 from AM1 in hepatocytes (AM19CSALThr_EXP_7)
   AM1 (cyclosporine) + H+ + NADPH + Oxygen → AM19 (cyclosporine) + H2O + NADP+  (endoplasmic_reticulum)
   Genes: Cyp3a57

1103. Alternative pathway for formation of AM19 from AM1 in hepatocytes (AM19CSALThr_EXP_8)
   AM1 (cyclosporine) + H+ + NADPH + Oxygen → AM19 (cyclosporine) + H2O + NADP+  (endoplasmic_reticulum)
   Genes: Cyp3a41b

1104. Alternative pathway for formation of AM19 from AM1 in hepatocytes (AM19CSALThr_EXP_9)
   AM1 (cyclosporine) + H+ + NADPH + Oxygen → AM19 (cyclosporine) + H2O + NADP+  (endoplasmic_reticulum)
   Genes: Cyp3a41a

1105. Oxidation of AM9 to AM19 (cyclosporine) in hepatocytes (AM19CShr)
   AM9 (cyclosporine) + H+ + NADPH + Oxygen → AM19 (cyclosporine) + H2O + NADP+  (endoplasmic_reticulum)

1106. Oxidation of AM1c to AM1Ac in hepatocytes (alternative mechanism) (AM1ACCShr)
   AM1c (cyclosporine) + Oxygen → AM1Ac (cyclosporine) + H2O + H+  (endoplasmic_reticulum)

1107. AM1ACCSitr (reversible) (AM1ACCSitr_REV)
   AM1Ac (cyclosporine) [endoplasmic_reticulum] → AM1Ac (cyclosporine) [cytoplasm]

1108. AM1ACCSitr
   AM1Ac (cyclosporine) [cytoplasm] → AM1Ac (cyclosporine) [endoplasmic_reticulum]

1109. Efflux of AM1Ac-cyclosporine into hepatic vein (AM1ACCStev)
   AM1Ac (cyclosporine) [cytoplasm] → AM1Ac (cyclosporine) [extracellular]

1110. Efflux of AM1Ac-cyclosporine into hepatic vein (reversible) (AM1ACCStev_REV)
   AM1Ac (cyclosporine) [extracellular] → AM1Ac (cyclosporine) [cytoplasm]

1111. Formation of AM1A-cyclosporine in hepatocytes (AM1ACShr)
   AM1AL (cyclosporine) + NADPH + Oxygen → AM1A (cyclosporine) + H2O + NADP+  (endoplasmic_reticulum)

1112. AM1ACSitr
   AM1A (cyclosporine) [endoplasmic_reticulum] → AM1A (cyclosporine) [cytoplasm]

1113. AM1ACSitr (reversible) (AM1ACSitr_REV)
   AM1A (cyclosporine) [cytoplasm] → AM1A (cyclosporine) [endoplasmic_reticulum]

1114. Efflux of AM1A-cyclosporine into bile (AM1ACSteb)
   AM1A (cyclosporine) [cytoplasm] + ATP [cytoplasm] + H2O [cytoplasm] → ADP [cytoplasm] + AM1A (cyclosporine) [extracellular] + H+ [cytoplasm] + Orthophosphate [cytoplasm]

1115. Efflux of AM1A (cyclosporine) into portal blood (reversible) (AM1ACStep_REV)
   AM1A (cyclosporine) [extracellular] → AM1A (cyclosporine) [cytoplasm]

1116. Efflux of AM1A (cyclosporine) into portal blood (AM1ACStep)
   AM1A (cyclosporine) [cytoplasm] → AM1A (cyclosporine) [extracellular]

1117. Formation of AM1AL-cyclosporine in hepatocytes (AM1ALCShr)
   AM1 (cyclosporine) + NADP+ → AM1AL (cyclosporine) + H+ + NADPH  (cytoplasm)

1118. AM1ALCSitr
   AM1AL (cyclosporine) [cytoplasm] → AM1AL (cyclosporine) [endoplasmic_reticulum]

1119. AM1ALCSitr (reversible) (AM1ALCSitr_REV)
   AM1AL (cyclosporine) [endoplasmic_reticulum] → AM1AL (cyclosporine) [cytoplasm]

1120. Efflux of AM1AL-cyclosporine into bile (AM1ALCSteb)
   AM1AL (cyclosporine) [cytoplasm] + ATP [cytoplasm] + H2O [cytoplasm] → ADP [cytoplasm] + AM1AL (cyclosporine) [extracellular] + H+ [cytoplasm] + Orthophosphate [cytoplasm]

1121. Efflux of AM1AL (cyclosporine) into portal blood (reversible) (AM1ALCStep_REV)
   AM1AL (cyclosporine) [extracellular] → AM1AL (cyclosporine) [cytoplasm]

1122. Efflux of AM1AL (cyclosporine) into portal blood (AM1ALCStep)
   AM1AL (cyclosporine) [cytoplasm] → AM1AL (cyclosporine) [extracellular]

1123. Oxidation of AM1c to AM1c9 in hepatocytes (alternative mechanism) (AM1C9CShr)
   AM1c (cyclosporine) + H+ + NADPH + Oxygen → AM1c9 (cyclosporine) + H2O + NADP+  (endoplasmic_reticulum)

1124. AM1C9CSitr
   AM1c9 (cyclosporine) [endoplasmic_reticulum] → AM1c9 (cyclosporine) [cytoplasm]

1125. AM1C9CSitr (reversible) (AM1C9CSitr_REV)
   AM1c9 (cyclosporine) [cytoplasm] → AM1c9 (cyclosporine) [endoplasmic_reticulum]

1126. Efflux of AM1c9-cyclosporine into bile (AM1C9CSteb)
   AM1c9 (cyclosporine) [cytoplasm] + ATP [cytoplasm] + H2O [cytoplasm] → ADP [cytoplasm] + AM1c9 (cyclosporine) [extracellular] + H+ [cytoplasm] + Orthophosphate [cytoplasm]

1127. Efflux of AM1c9-cyclosporine into hepatic vein (reversible) (AM1C9CStev_REV)
   AM1c9 (cyclosporine) [extracellular] → AM1c9 (cyclosporine) [cytoplasm]

1128. Efflux of AM1c9-cyclosporine into hepatic vein (AM1C9CStev)
   AM1c9 (cyclosporine) [cytoplasm] → AM1c9 (cyclosporine) [extracellular]

1129. Oxidation of cyclosporine to AM1c in hepatocytes (AM1CCShr)
   cyclosporine + H+ + NADPH + Oxygen → AM1c (cyclosporine) + H2O + NADP+  (endoplasmic_reticulum)

1130. AM1CCSitr
   AM1c (cyclosporine) [endoplasmic_reticulum] → AM1c (cyclosporine) [cytoplasm]

1131. AM1CCSitr (reversible) (AM1CCSitr_REV)
   AM1c (cyclosporine) [cytoplasm] → AM1c (cyclosporine) [endoplasmic_reticulum]

1132. Glucuronidation of AM1c in hepatocytes (AM1CGLChr)
   AM1c (cyclosporine) + Uridine-5'-Diphosphate-Glucuronate → AM1c-glucuronide (cyclosporine) + H+ + Uridine Diphosphate  (endoplasmic_reticulum)

1133. AM1CGLCitr (reversible) (AM1CGLCitr_REV)
   AM1c-glucuronide (cyclosporine) [endoplasmic_reticulum] → AM1c-glucuronide (cyclosporine) [cytoplasm]

1134. AM1CGLCitr
   AM1c-glucuronide (cyclosporine) [cytoplasm] → AM1c-glucuronide (cyclosporine) [endoplasmic_reticulum]

1135. Efflux of AM1c-glucuronide into bile (AM1CGLCteb)
   AM1c-glucuronide (cyclosporine) [cytoplasm] + ATP [cytoplasm] + H2O [cytoplasm] → ADP [cytoplasm] + AM1c-glucuronide (cyclosporine) [extracellular] + H+ [cytoplasm] + Orthophosphate [cytoplasm]

1136. Efflux of AM1c-cyclosporine into bile (AM1CCSteb)
   AM1c (cyclosporine) [cytoplasm] + ATP [cytoplasm] + H2O [cytoplasm] → ADP [cytoplasm] + AM1c (cyclosporine) [extracellular] + H+ [cytoplasm] + Orthophosphate [cytoplasm]

1137. Efflux of AM1c-cyclosporine into hepatic vein (reversible) (AM1CCStev_REV)
   AM1c (cyclosporine) [extracellular] → AM1c (cyclosporine) [cytoplasm]

1138. Efflux of AM1c-cyclosporine into hepatic vein (AM1CCStev)
   AM1c (cyclosporine) [cytoplasm] → AM1c (cyclosporine) [extracellular]

1139. Oxidation of cyclosporine to AM1 in hepatocytes (AM1CSAhr_EXP_1)
   cyclosporine + H+ + NADPH + Oxygen → AM1 (cyclosporine) + H2O + NADP+  (endoplasmic_reticulum)
   Genes: Cyp3a25

1140. AM1CSAitr
   AM1 (cyclosporine) [endoplasmic_reticulum] → AM1 (cyclosporine) [cytoplasm]

1141. AM1CSAitr (reversible) (AM1CSAitr_REV)
   AM1 (cyclosporine) [cytoplasm] → AM1 (cyclosporine) [endoplasmic_reticulum]

1142. Efflux of AM1 (cyclosporine) into portal blood (AM1CSAtep)
   AM1 (cyclosporine) [cytoplasm] → AM1 (cyclosporine) [extracellular]

1143. Efflux of AM1 (cyclosporine) into portal blood (reversible) (AM1CSAtep_REV)
   AM1 (cyclosporine) [extracellular] → AM1 (cyclosporine) [cytoplasm]

1144. Efflux of AM1-cyclosporine into bile (Am1CSAteb)
   AM1 (cyclosporine) [cytoplasm] + ATP [cytoplasm] + H2O [cytoplasm] → ADP [cytoplasm] + AM1 (cyclosporine) [extracellular] + H+ [cytoplasm] + Orthophosphate [cytoplasm]

1145. Oxidation of cyclosporine to AM1 in hepatocytes (AM1CSAhr_EXP_2)
   cyclosporine + H+ + NADPH + Oxygen → AM1 (cyclosporine) + H2O + NADP+  (endoplasmic_reticulum)
   Genes: Cyp3a13

1146. Oxidation of cyclosporine to AM1 in hepatocytes (AM1CSAhr_EXP_3)
   cyclosporine + H+ + NADPH + Oxygen → AM1 (cyclosporine) + H2O + NADP+  (endoplasmic_reticulum)
   Genes: Cyp3a16

1147. Oxidation of cyclosporine to AM1 in hepatocytes (AM1CSAhr_EXP_4)
   cyclosporine + H+ + NADPH + Oxygen → AM1 (cyclosporine) + H2O + NADP+  (endoplasmic_reticulum)
   Genes: Cyp3a44

1148. Oxidation of cyclosporine to AM1 in hepatocytes (AM1CSAhr_EXP_5)
   cyclosporine + H+ + NADPH + Oxygen → AM1 (cyclosporine) + H2O + NADP+  (endoplasmic_reticulum)
   Genes: Cyp3a11

1149. Oxidation of cyclosporine to AM1 in hepatocytes (AM1CSAhr_EXP_6)
   cyclosporine + H+ + NADPH + Oxygen → AM1 (cyclosporine) + H2O + NADP+  (endoplasmic_reticulum)
   Genes: Cyp3a59

1150. Oxidation of cyclosporine to AM1 in hepatocytes (AM1CSAhr_EXP_7)
   cyclosporine + H+ + NADPH + Oxygen → AM1 (cyclosporine) + H2O + NADP+  (endoplasmic_reticulum)
   Genes: Cyp3a57

1151. Oxidation of cyclosporine to AM1 in hepatocytes (AM1CSAhr_EXP_8)
   cyclosporine + H+ + NADPH + Oxygen → AM1 (cyclosporine) + H2O + NADP+  (endoplasmic_reticulum)
   Genes: Cyp3a41b

1152. Oxidation of cyclosporine to AM1 in hepatocytes (AM1CSAhr_EXP_9)
   cyclosporine + H+ + NADPH + Oxygen → AM1 (cyclosporine) + H2O + NADP+  (endoplasmic_reticulum)
   Genes: Cyp3a41a

1153. Oxidation of cyclosporine to AM9 in hepatocytes (AM9CSAhr_EXP_1)
   cyclosporine + H+ + NADPH + Oxygen → AM9 (cyclosporine) + H2O + NADP+  (endoplasmic_reticulum)
   Genes: Cyp3a25

1154. AM9CSAitr
   AM9 (cyclosporine) [endoplasmic_reticulum] → AM9 (cyclosporine) [cytoplasm]

1155. AM9CSAitr (reversible) (AM9CSAitr_REV)
   AM9 (cyclosporine) [cytoplasm] → AM9 (cyclosporine) [endoplasmic_reticulum]

1156. Efflux of AM9-cyclosporine into bile (AM9CSAteb)
   AM9 (cyclosporine) [cytoplasm] + ATP [cytoplasm] + H2O [cytoplasm] → ADP [cytoplasm] + AM9 (cyclosporine) [extracellular] + H+ [cytoplasm] + Orthophosphate [cytoplasm]

1157. Efflux of AM9 (cyclosporine) into portal blood (reversible) (AM9CSAtep_REV)
   AM9 (cyclosporine) [extracellular] → AM9 (cyclosporine) [cytoplasm]

1158. Efflux of AM9 (cyclosporine) into portal blood (AM9CSAtep)
   AM9 (cyclosporine) [cytoplasm] → AM9 (cyclosporine) [extracellular]

1159. Oxidation of cyclosporine to AM9 in hepatocytes (AM9CSAhr_EXP_2)
   cyclosporine + H+ + NADPH + Oxygen → AM9 (cyclosporine) + H2O + NADP+  (endoplasmic_reticulum)
   Genes: Cyp3a13

1160. Oxidation of cyclosporine to AM9 in hepatocytes (AM9CSAhr_EXP_3)
   cyclosporine + H+ + NADPH + Oxygen → AM9 (cyclosporine) + H2O + NADP+  (endoplasmic_reticulum)
   Genes: Cyp3a16

1161. Oxidation of cyclosporine to AM9 in hepatocytes (AM9CSAhr_EXP_4)
   cyclosporine + H+ + NADPH + Oxygen → AM9 (cyclosporine) + H2O + NADP+  (endoplasmic_reticulum)
   Genes: Cyp3a44

1162. Oxidation of cyclosporine to AM9 in hepatocytes (AM9CSAhr_EXP_5)
   cyclosporine + H+ + NADPH + Oxygen → AM9 (cyclosporine) + H2O + NADP+  (endoplasmic_reticulum)
   Genes: Cyp3a11

1163. Oxidation of cyclosporine to AM9 in hepatocytes (AM9CSAhr_EXP_6)
   cyclosporine + H+ + NADPH + Oxygen → AM9 (cyclosporine) + H2O + NADP+  (endoplasmic_reticulum)
   Genes: Cyp3a59

1164. Oxidation of cyclosporine to AM9 in hepatocytes (AM9CSAhr_EXP_7)
   cyclosporine + H+ + NADPH + Oxygen → AM9 (cyclosporine) + H2O + NADP+  (endoplasmic_reticulum)
   Genes: Cyp3a57

1165. Oxidation of cyclosporine to AM9 in hepatocytes (AM9CSAhr_EXP_8)
   cyclosporine + H+ + NADPH + Oxygen → AM9 (cyclosporine) + H2O + NADP+  (endoplasmic_reticulum)
   Genes: Cyp3a41b

1166. Oxidation of cyclosporine to AM9 in hepatocytes (AM9CSAhr_EXP_9)
   cyclosporine + H+ + NADPH + Oxygen → AM9 (cyclosporine) + H2O + NADP+  (endoplasmic_reticulum)
   Genes: Cyp3a41a

1167. Excretion of carboxy-gliclazide into bile (CRGLZABCt)
   ATP [cytoplasm] + carboxy-gliclazide [cytoplasm] + H2O [cytoplasm] → ADP [cytoplasm] + carboxy-gliclazide [extracellular] + H+ [cytoplasm] + Orthophosphate [cytoplasm]

1168. Excretion of carboxy-gliclazide into hepatic vein (reversible) (CRGLZtev_REV)
   carboxy-gliclazide [extracellular] → carboxy-gliclazide [cytoplasm]

1169. CRGLZitr (reversible) (CRGLZitr_REV)
   carboxy-gliclazide [cytoplasm] → carboxy-gliclazide [endoplasmic_reticulum]

1170. CRGLZitr
   carboxy-gliclazide [endoplasmic_reticulum] → carboxy-gliclazide [cytoplasm]

1171. Excretion of carboxy-gliclazide into hepatic vein (CRGLZtev)
   carboxy-gliclazide [cytoplasm] → carboxy-gliclazide [extracellular]

1172. Oxidation of methyl-hydroxy-gliclazide to carboxy-gliclazide in hepatocytes (CRGLZhr)
   Methyl-hydroxy-gliclazide + Oxygen → carboxy-gliclazide + H2O + H+  (endoplasmic_reticulum)

1173. CRVSM22itr
   cerivastatin-M22 [endoplasmic_reticulum] → cerivastatin-M22 [cytoplasm]

1174. CRVSM22itr (reversible) (CRVSM22itr_REV)
   cerivastatin-M22 [cytoplasm] → cerivastatin-M22 [endoplasmic_reticulum]

1175. CRVSM31itr
   cerivastatin-M31 [cytoplasm] → cerivastatin-M31 [endoplasmic_reticulum]

1176. CRVSM31itr (reversible) (CRVSM31itr_REV)
   cerivastatin-M31 [endoplasmic_reticulum] → cerivastatin-M31 [cytoplasm]

1177. Conjugation of cyclosporine with sulphate for excretion in hepatocytes (CSASULPhc)
   cyclosporine + 3'-Phosphoadenylyl Sulfate → cyclosporine-sulphate + H+ + Adenosine 3,5-Bismonophosphate  (cytoplasm)

1178. Efflux of cyclosporine-sulphate into bile (CSASULPteb)
   ATP [cytoplasm] + cyclosporine-sulphate [cytoplasm] + H2O [cytoplasm] → ADP [cytoplasm] + cyclosporine-sulphate [extracellular] + H+ [cytoplasm] + Orthophosphate [cytoplasm]

1179. Efflux of cyclosporine-sulphate into hepatic vein (reversible) (CSASULPtev_REV)
   cyclosporine-sulphate [extracellular] → cyclosporine-sulphate [cytoplasm]

1180. Efflux of cyclosporine-sulphate into hepatic vein (CSASULPtev)
   cyclosporine-sulphate [cytoplasm] → cyclosporine-sulphate [extracellular]

1181. CSAitr
   cyclosporine [cytoplasm] → cyclosporine [endoplasmic_reticulum]

1182. CSAitr (reversible) (CSAitr_REV)
   cyclosporine [endoplasmic_reticulum] → cyclosporine [cytoplasm]

1183. Uptake of cyclosporine by the enterocytes (reversible) (CSAtd_REV)
   cyclosporine [cytoplasm] → cyclosporine [extracellular]

1184. Uptake of cyclosporine by the enterocytes (CSAtd)
   cyclosporine [extracellular] → cyclosporine [cytoplasm]

1185. Efflux of cyclosporine by P-gp from the enterocytes into lumen (CSAtu)
   ATP [cytoplasm] + cyclosporine [cytoplasm] + H2O [cytoplasm] → ADP [cytoplasm] + cyclosporine [extracellular] + H+ [cytoplasm] + Orthophosphate [cytoplasm]
   Genes: Abcb1b

1186. Acetylation of cysteine-conjugate-acetaminophen in hepatocytes (CYSACMPAChc)
   Acetyl Coenzyme A + cysteine-conjugate-acetaminophen → CoA + H+ + acetaminophen-mercapturate-conjugate/N-acetyl-cysteine-acetaminophen  (cytoplasm)

1187. Efflux of acetaminophen-mercapturate-conjugate from enterocytes into portal blood (MERACMPtep)
   ATP [cytoplasm] + H2O [cytoplasm] + acetaminophen-mercapturate-conjugate/N-acetyl-cysteine-acetaminophen [cytoplasm] → ADP [cytoplasm] + H+ [cytoplasm] + acetaminophen-mercapturate-conjugate/N-acetyl-cysteine-acetaminophen [extracellular] + Orthophosphate [cytoplasm]
   Genes: Abcc3

1188. Uptake of acetaminophen-mercapturate-conjugate by the hepatocytes (MERACMPthc)
   ATP [cytoplasm] + H2O [cytoplasm] + acetaminophen-mercapturate-conjugate/N-acetyl-cysteine-acetaminophen [extracellular] → ADP [cytoplasm] + H+ [cytoplasm] + acetaminophen-mercapturate-conjugate/N-acetyl-cysteine-acetaminophen [cytoplasm] + Orthophosphate [cytoplasm]
   Genes: Abcc3

1189. CYSACMPitr
   cysteine-conjugate-acetaminophen [endoplasmic_reticulum] → cysteine-conjugate-acetaminophen [cytoplasm]

1190. CYSACMPitr (reversible) (CYSACMPitr_REV)
   cysteine-conjugate-acetaminophen [cytoplasm] → cysteine-conjugate-acetaminophen [endoplasmic_reticulum]

1191. Efflux of cysteine-conjugate-acetaminophen into hepatic vein (CYSAMPtev)
   ATP [cytoplasm] + cysteine-conjugate-acetaminophen [cytoplasm] + H2O [cytoplasm] → ADP [cytoplasm] + cysteine-conjugate-acetaminophen [extracellular] + H+ [cytoplasm] + Orthophosphate [cytoplasm]

1192. Excretion of dehydro-gliclazide into bile (DHGLZABCt)
   ATP [cytoplasm] + dehydro-gliclazide [cytoplasm] + H2O [cytoplasm] → ADP [cytoplasm] + dehydro-gliclazide [extracellular] + H+ [cytoplasm] + Orthophosphate [cytoplasm]

1193. Excretion of dehydro-gliclazide into hepatic vein (reversible) (DHGLZtev_REV)
   dehydro-gliclazide [extracellular] → dehydro-gliclazide [cytoplasm]

1194. Excretion of dehydro-gliclazide into hepatic vein (DHGLZtev)
   dehydro-gliclazide [cytoplasm] → dehydro-gliclazide [extracellular]

1195. Dehydrogenation of gliclazide to dehydro-gliclazide in hepatocytes (DHGLZhc)
   Gliclazide + NADP+ → dehydro-gliclazide + H+ + NADPH  (cytoplasm)

1196. Glucuronidation of des-isopropyl-dihydro-fluvastatin-tetranor (FVSTETGLUhc)
   des-isopropyl-dihydro-fluvastatin-tetranor + Uridine-5'-Diphosphate-Glucuronate → des-isopropyl-dihydro-fluvastatin-tetranor-glucuronide + H+ + Uridine Diphosphate  (endoplasmic_reticulum)

1197. FVSTETGLUitr (reversible) (FVSTETGLUitr_REV)
   des-isopropyl-dihydro-fluvastatin-tetranor-glucuronide [endoplasmic_reticulum] → des-isopropyl-dihydro-fluvastatin-tetranor-glucuronide [cytoplasm]

1198. FVSTETGLUitr
   des-isopropyl-dihydro-fluvastatin-tetranor-glucuronide [cytoplasm] → des-isopropyl-dihydro-fluvastatin-tetranor-glucuronide [endoplasmic_reticulum]

1199. Exit of des-isopropyl-dihydro-fluvastatin-tetranor-glucuronide into hepatic vein for excretion in urine (FVSTETGLUtev)
   des-isopropyl-dihydro-fluvastatin-tetranor-glucuronide [cytoplasm] → des-isopropyl-dihydro-fluvastatin-tetranor-glucuronide [extracellular]

1200. Exit of des-isopropyl-dihydro-fluvastatin-tetranor-glucuronide into hepatic vein for excretion in urine (reversible) (FVSTETGLUtev_REV)
   des-isopropyl-dihydro-fluvastatin-tetranor-glucuronide [extracellular] → des-isopropyl-dihydro-fluvastatin-tetranor-glucuronide [cytoplasm]

1201. FVSTETitr
   des-isopropyl-dihydro-fluvastatin-tetranor [cytoplasm] → des-isopropyl-dihydro-fluvastatin-tetranor [endoplasmic_reticulum]

1202. FVSTETitr (reversible) (FVSTETitr_REV)
   des-isopropyl-dihydro-fluvastatin-tetranor [endoplasmic_reticulum] → des-isopropyl-dihydro-fluvastatin-tetranor [cytoplasm]

1203. Exit of des-isopropyl-dihydro-fluvastatin-tetranor into hepatic vein for excretion in urine (FVSTETtev)
   des-isopropyl-dihydro-fluvastatin-tetranor [cytoplasm] → des-isopropyl-dihydro-fluvastatin-tetranor [extracellular]

1204. Exit of des-isopropyl-dihydro-fluvastatin-tetranor into hepatic vein for excretion in urine (reversible) (FVSTETtev_REV)
   des-isopropyl-dihydro-fluvastatin-tetranor [extracellular] → des-isopropyl-dihydro-fluvastatin-tetranor [cytoplasm]

1205. GLYitr
   Glycine [endoplasmic_reticulum] → Glycine [cytoplasm]

1206. GLYitr (reversible) (GLYitr_REV)
   Glycine [cytoplasm] → Glycine [endoplasmic_reticulum]

1207. Excretion of gliclazide into bile (GLZABCteb)
   ATP [cytoplasm] + Gliclazide [cytoplasm] + H2O [cytoplasm] → ADP [cytoplasm] + Gliclazide [extracellular] + H+ [cytoplasm] + Orthophosphate [cytoplasm]

1208. Uptake of gliclazide into enterocytes (GLZtd)
   Gliclazide [extracellular] → Gliclazide [cytoplasm]

1209. GLZitr
   Gliclazide [cytoplasm] → Gliclazide [endoplasmic_reticulum]

1210. GLZitr (reversible) (GLZitr_REV)
   Gliclazide [endoplasmic_reticulum] → Gliclazide [cytoplasm]

1211. Uptake of gliclazide into enterocytes (reversible) (GLZtd_REV)
   Gliclazide [cytoplasm] → Gliclazide [extracellular]

1212. Oxidation of gliclazide to methyl-hydroxy-gliclazide in hepatocytes (MHGLZhr_EXP_1)
   Gliclazide + H+ + NADPH + Oxygen → H2O + Methyl-hydroxy-gliclazide + NADP+  (endoplasmic_reticulum)
   Genes: Cyp2c66

1213. MHGLZitr
   Methyl-hydroxy-gliclazide [endoplasmic_reticulum] → Methyl-hydroxy-gliclazide [cytoplasm]

1214. Excretion of Methyl-hydroxy-gliclazide into bile (MHGLZABCt)
   ATP [cytoplasm] + H2O [cytoplasm] + Methyl-hydroxy-gliclazide [cytoplasm] → ADP [cytoplasm] + H+ [cytoplasm] + Methyl-hydroxy-gliclazide [extracellular] + Orthophosphate [cytoplasm]

1215. Excretion of Methyl-hydroxy-gliclazide into hepatic vein (reversible) (MHGLZtev_REV)
   Methyl-hydroxy-gliclazide [extracellular] → Methyl-hydroxy-gliclazide [cytoplasm]

1216. MHGLZitr (reversible) (MHGLZitr_REV)
   Methyl-hydroxy-gliclazide [cytoplasm] → Methyl-hydroxy-gliclazide [endoplasmic_reticulum]

1217. Excretion of Methyl-hydroxy-gliclazide into hepatic vein (MHGLZtev)
   Methyl-hydroxy-gliclazide [cytoplasm] → Methyl-hydroxy-gliclazide [extracellular]

1218. Oxidation of gliclazide to methyl-hydroxy-gliclazide in hepatocytes (MHGLZhr_EXP_2)
   Gliclazide + H+ + NADPH + Oxygen → H2O + Methyl-hydroxy-gliclazide + NADP+  (endoplasmic_reticulum)
   Genes: Cyp2c65

1219. Oxidation of gliclazide to methyl-hydroxy-gliclazide in hepatocytes (MHGLZhr_EXP_3)
   Gliclazide + H+ + NADPH + Oxygen → H2O + Methyl-hydroxy-gliclazide + NADP+  (endoplasmic_reticulum)
   Genes: Cyp2c55

1220. Oxidation of gliclazide to methyl-hydroxy-gliclazide in hepatocytes (MHGLZhr_EXP_4)
   Gliclazide + H+ + NADPH + Oxygen → H2O + Methyl-hydroxy-gliclazide + NADP+  (endoplasmic_reticulum)
   Genes: Cyp2c29

1221. Glucuronidation of thiomethyl-acetaminophen conjugate in hepatocytes (GTACMPhr)
   thiomethyl-conjugate-acetaminophen + Uridine-5'-Diphosphate-Glucuronate → glucuronide-thiomethyl-acetaminophen conjugate + H+ + Uridine Diphosphate  (endoplasmic_reticulum)

1222. GTACMPitr (reversible) (GTACMPitr_REV)
   glucuronide-thiomethyl-acetaminophen conjugate [endoplasmic_reticulum] → glucuronide-thiomethyl-acetaminophen conjugate [cytoplasm]

1223. GTACMPitr
   glucuronide-thiomethyl-acetaminophen conjugate [cytoplasm] → glucuronide-thiomethyl-acetaminophen conjugate [endoplasmic_reticulum]

1224. Efflux of glucuronide-thiomethyl-acetaminophen conjugate into hepatic vein (GTACMPtev)
   ATP [cytoplasm] + glucuronide-thiomethyl-acetaminophen conjugate [cytoplasm] + H2O [cytoplasm] → ADP [cytoplasm] + glucuronide-thiomethyl-acetaminophen conjugate [extracellular] + H+ [cytoplasm] + Orthophosphate [cytoplasm]

1225. IBUPGLUCitr
   ibuprofen acyl glucuronide [endoplasmic_reticulum] → ibuprofen acyl glucuronide [cytoplasm]

1226. IBUPGLUCitr (reversible) (IBUPGLUCitr_REV)
   ibuprofen acyl glucuronide [cytoplasm] → ibuprofen acyl glucuronide [endoplasmic_reticulum]

1227. Uptake of ibuprofen acyl glucuronide into hepatocytes (reversible) (IBUPGLUCtchep_REV)
   ibuprofen acyl glucuronide [cytoplasm] → ibuprofen acyl glucuronide [extracellular]

1228. Uptake of ibuprofen acyl glucuronide into hepatocytes (IBUPGLUCtchep)
   ibuprofen acyl glucuronide [extracellular] → ibuprofen acyl glucuronide [cytoplasm]

1229. Release of iboprofen acyl glucuronides into the portal blood (IBUPGLUCtpvb)
   ATP [cytoplasm] + H2O [cytoplasm] + ibuprofen acyl glucuronide [cytoplasm] → ADP [cytoplasm] + H+ [cytoplasm] + ibuprofen acyl glucuronide [extracellular] + Orthophosphate [cytoplasm]

1230. Glucuronidation of ibuprofen in hepatocytes (IBUPGT_HEP_EXP_1)
   ibuprofen-S + Uridine-5'-Diphosphate-Glucuronate → ibuprofen acyl glucuronide + Uridine Diphosphate  (endoplasmic_reticulum)
   Genes: Ugt1a2

1231. Glucuronidation of ibuprofen in hepatocytes (IBUPGT_HEP_EXP_2)
   ibuprofen-S + Uridine-5'-Diphosphate-Glucuronate → ibuprofen acyl glucuronide + Uridine Diphosphate  (endoplasmic_reticulum)
   Genes: Ugt1a9

1232. Glucuronidation of ibuprofen in hepatocytes (IBUPGT_HEP_EXP_3)
   ibuprofen-S + Uridine-5'-Diphosphate-Glucuronate → ibuprofen acyl glucuronide + Uridine Diphosphate  (endoplasmic_reticulum)
   Genes: Ugt1a10

1233. Glucuronidation of ibuprofen in hepatocytes (IBUPGT_HEP_EXP_4)
   ibuprofen-S + Uridine-5'-Diphosphate-Glucuronate → ibuprofen acyl glucuronide + Uridine Diphosphate  (endoplasmic_reticulum)
   Genes: Ugt2b35

1234. Glucuronidation of ibuprofen in hepatocytes (IBUPGT_HEP_EXP_5)
   ibuprofen-S + Uridine-5'-Diphosphate-Glucuronate → ibuprofen acyl glucuronide + Uridine Diphosphate  (endoplasmic_reticulum)
   Genes: Ugt2b36

1235. Thioesterification of ibuprofen R in hepatocytes (IBUP_RASCL1hep)
   ATP + CoA + ibuprofen-R → AMP + ibuprofen-CoA-R form + Diphosphate  (cytoplasm)
   Genes: Acsl1

1236. Chiral conversion of R to S form of iburpofen in hepatocytes (IBUP_Rshep)
   ibuprofen-CoA-R form → ibuprofen-CoA-S form  (cytoplasm)
   Genes: Amacr

1237. Chiral conversion of R to S form of iburpofen in hepatocytes (reversible) (IBUP_Rshep_REV)
   ibuprofen-CoA-S form → ibuprofen-CoA-R form  (cytoplasm)
   Genes: Amacr

1238. Hydrolysis of ibuprofen-CoA in hepatocytes (IBUP_SACOT2_EXP_1)
   H2O + ibuprofen-CoA-S form → CoA + H+ + ibuprofen-S  (cytoplasm)
   Genes: Acot2

1239. IBUP Sitr (IBUP_Sitr)
   ibuprofen-S [cytoplasm] → ibuprofen-S [endoplasmic_reticulum]

1240. Oxidation of S-ibuprofen to 1-hydroxy ibuprofen (IBUP_SCYP1hep_EXP_1)
   H+ + ibuprofen-S + NADPH + Oxygen → 1-hydroxy S-ibuprofen + H2O + NADP+  (endoplasmic_reticulum)
   Genes: Cyp2c66

1241. Oxidation of S-ibuprofen to 1-hydroxy ibuprofen (IBUP_SCYP1hep_EXP_2)
   H+ + ibuprofen-S + NADPH + Oxygen → 1-hydroxy S-ibuprofen + H2O + NADP+  (endoplasmic_reticulum)
   Genes: Cyp2c65

1242. Oxidation of S-ibuprofen to 2-hydroxy-ibuprofen in heaptocytes (IBUP_SCYP2hep_EXP_1)
   H+ + ibuprofen-S + NADPH + Oxygen → 2-hydroxy-S-ibuprofen + H2O + NADP+  (endoplasmic_reticulum)
   Genes: Cyp2c66

1243. Oxidation of S-ibuprofen to 2-hydroxy-ibuprofen in heaptocytes (IBUP_SCYP2hep_EXP_10)
   H+ + ibuprofen-S + NADPH + Oxygen → 2-hydroxy-S-ibuprofen + H2O + NADP+  (endoplasmic_reticulum)
   Genes: Cyp3a11

1244. Oxidation of S-ibuprofen to 2-hydroxy-ibuprofen in heaptocytes (IBUP_SCYP2hep_EXP_11)
   H+ + ibuprofen-S + NADPH + Oxygen → 2-hydroxy-S-ibuprofen + H2O + NADP+  (endoplasmic_reticulum)
   Genes: Cyp3a59

1245. Oxidation of S-ibuprofen to 2-hydroxy-ibuprofen in heaptocytes (IBUP_SCYP2hep_EXP_12)
   H+ + ibuprofen-S + NADPH + Oxygen → 2-hydroxy-S-ibuprofen + H2O + NADP+  (endoplasmic_reticulum)
   Genes: Cyp3a57

1246. Oxidation of S-ibuprofen to 2-hydroxy-ibuprofen in heaptocytes (IBUP_SCYP2hep_EXP_13)
   H+ + ibuprofen-S + NADPH + Oxygen → 2-hydroxy-S-ibuprofen + H2O + NADP+  (endoplasmic_reticulum)
   Genes: Cyp3a41b

1247. Oxidation of S-ibuprofen to 2-hydroxy-ibuprofen in heaptocytes (IBUP_SCYP2hep_EXP_2)
   H+ + ibuprofen-S + NADPH + Oxygen → 2-hydroxy-S-ibuprofen + H2O + NADP+  (endoplasmic_reticulum)
   Genes: Cyp2c65

1248. Oxidation of S-ibuprofen to 2-hydroxy-ibuprofen in heaptocytes (IBUP_SCYP2hep_EXP_3)
   H+ + ibuprofen-S + NADPH + Oxygen → 2-hydroxy-S-ibuprofen + H2O + NADP+  (endoplasmic_reticulum)
   Genes: Cyp2c38

1249. Oxidation of S-ibuprofen to 2-hydroxy-ibuprofen in heaptocytes (IBUP_SCYP2hep_EXP_4)
   H+ + ibuprofen-S + NADPH + Oxygen → 2-hydroxy-S-ibuprofen + H2O + NADP+  (endoplasmic_reticulum)
   Genes: Cyp2c29